One subsystem of Lactobacillus_coryniformis_subsp_coryniformis_CECT_5711 (opencobra/cobratoolbox), a genome-scale metabolic model of Loigolactobacillus coryniformis: 11 reactions and 6 genes.

- Formate + NAD+ -> CO2 + NADH in the cytosol. Formate Dehydrogenase (EC 1.2.1.2), encoded by g.25201.CDS.1800.
- 2-phosphonatoglycolate(3-) + H2O -> glycolate + phosphate in the cytosol. Phosphoglycolate Phosphatase (EC 3.1.3.18), encoded by g.25201.CDS.249.
- glycolate + O2 -> glyoxylate + Hydrogen peroxide in the cytosol. Glycolate oxidase (EC 1.1.3.15), encoded by g.25201.CDS.329 and unknown gene.
- glyoxylate + H+ + NADH -> glycolate + NAD+ in the cytosol. Glycolate dehydrogenase (NAD) (EC 1.1.1.26, 1.1.1.29, 1.1.1.79), encoded by (g.25201.CDS.609 and g.25201.CDS.609) or g.25201.CDS.609.
- glycolate + Ubiquinone-8 -> glyoxylate + Ubiquinol-8 in the cytosol. Glycolate oxidase, encoded by unknown genes and g.25201.CDS.329.
- glyoxylate + H+ + NADPH -> glycolate + NADP+ in the cytosol. Glycolate Dehydrogenase (NADP) (EC 1.1.1.79), encoded by g.25201.CDS.609 and g.25201.CDS.609.
- glycolate + Menaquinone 8 -> glyoxylate + Menaquinol 8 in the cytosol. Glycolate oxidase, encoded by g.25201.CDS.329 and unknown genes.
- 2-Demethylmenaquinone 8 + glycolate -> 2-Demethylmenaquinol 8 + glyoxylate in the cytosol. Glycolate oxidase, encoded by unknown genes and g.25201.CDS.329.
- 2-Hydroxy-3-oxopropanoate + H+ + NADH <-> D-glycerate + NAD+ in the cytosol. tartronate semialdehyde reductase (EC 1.1.1, 1.1.1.60), encoded by g.25201.CDS.939 or g.25201.CDS.939.
- ATP + D-glycerate -> D-Glycerate 2-phosphate + ADP + H+ in the cytosol. Glycerate Kinase (EC 2.7.1.165, 2.7.1.31), encoded by g.25201.CDS.802.
- 2-Hydroxy-3-oxopropanoate + H+ + NADPH -> D-glycerate + NADP+ in the cytosol. tartronate semialdehyde reductase, NADP, encoded by g.25201.CDS.939 or g.25201.CDS.939.

Genes: g.25201.CDS.1800, g.25201.CDS.802, g.25201.CDS.609, g.25201.CDS.329, g.25201.CDS.249, g.25201.CDS.939

Subsystem: Glyoxylate and dicarboxylate metabolism